A KEGG organism pathway
Organism: Geminocystis sp. NIES-3709 (Prokaryotes > Bacteria > Cyanobacteriota > Geminocystis)
Genes are placed on KEGG's reference pathway by orthology. The organism may not use every step.

Reaction sequence 1:
(1) Pimeloyl-[acyl-carrier protein] => 8-Amino-7-oxononanoate. Pimeloyl-[acyl-carrier protein] + L-Alanine <=> 8-Amino-7-oxononanoate + Acyl-carrier protein + CO2 (R10124, EC 2.3.1.47). Catalysed by 8-amino-7-oxononanoate synthase: GM3709_1298.
(2) New starting compound: Pimeloyl-CoA => 8-Amino-7-oxononanoate. Pimeloyl-CoA + L-Alanine <=> 8-Amino-7-oxononanoate + CoA + CO2 (R03210, EC 2.3.1.47). Catalysed by 8-amino-7-oxononanoate synthase: GM3709_1298.
(3) 8-Amino-7-oxononanoate => 8-Amino-7-(carboxyamino)nonanoate. 8-Amino-7-oxononanoate + Protein lysine + CO2 <=> 8-Amino-7-(carboxyamino)nonanoate + [Protein]-(S)-2-amino-6-oxohexanoate (R12935, EC 2.6.1.121). Catalysed by 8-amino-7-oxononanoate carboxylating dehydrogenase: GM3709_3187.
(4) 8-Amino-7-(carboxyamino)nonanoate => Dethiobiotin. 8-Amino-7-(carboxyamino)nonanoate + ATP <=> Dethiobiotin + ADP + Orthophosphate (R12934, EC 6.3.3.3). Catalysed by dethiobiotin synthetase: GM3709_1995.
(5) Dethiobiotin => Biotin. Dethiobiotin + Sulfur donor + 2 S-Adenosyl-L-methionine + 2 e- + 2 H+ <=> Biotin + 2 L-Methionine + 2 5'-Deoxyadenosine (R01078, EC 2.8.1.6). Catalysed by biotin synthase: GM3709_1171.

Reaction sequence 2 (genes listed for only part of it):
(1) Malonyl-[acyl-carrier protein] => Malonyl-[acp] methyl ester. Reaction R09543. No gene is listed for this step.
(2) Malonyl-[acp] methyl ester => 3-Ketoglutaryl-[acp] methyl ester. Malonyl-[acp] methyl ester + Malonyl-[acyl-carrier protein] <=> 3-Ketoglutaryl-[acp] methyl ester + CO2 + Acyl-carrier protein (R10115, EC 2.3.1.179). Catalysed by 3-oxoacyl-[acyl-carrier-protein] synthase II: GM3709_358, GM3709_2577.
(3) 3-Ketoglutaryl-[acp] methyl ester => 3-Hydroxyglutaryl-[acp] methyl ester. 3-Ketoglutaryl-[acp] methyl ester + NADPH + H+ <=> 3-Hydroxyglutaryl-[acp] methyl ester + NADP+ (R10116, EC 1.1.1.100). Catalysed by 3-oxoacyl-[acyl-carrier protein] reductase: GM3709_1034.
(4) 3-Hydroxyglutaryl-[acp] methyl ester => Enoylglutaryl-[acp] methyl ester. 3-Hydroxyglutaryl-[acp] methyl ester <=> Enoylglutaryl-[acp] methyl ester + H2O (R10117, EC 4.2.1.59). Catalysed by 3-hydroxyacyl-[acyl-carrier-protein] dehydratase: GM3709_2403.
(5) Enoylglutaryl-[acp] methyl ester => Glutaryl-[acp] methyl ester. Enoylglutaryl-[acp] methyl ester + NADPH + H+ <=> Glutaryl-[acp] methyl ester + NADP+ (R10118, EC 1.3.1.10). Catalysed by enoyl-[acyl-carrier protein] reductase I: GM3709_2104.
(6) Glutaryl-[acp] methyl ester => 3-Ketopimeloyl-[acp] methyl ester. Glutaryl-[acp] methyl ester + Malonyl-[acyl-carrier protein] <=> 3-Ketopimeloyl-[acp] methyl ester + CO2 + Acyl-carrier protein (R10119, EC 2.3.1.179). Catalysed by 3-oxoacyl-[acyl-carrier-protein] synthase II: GM3709_358, GM3709_2577.
(7) 3-Ketopimeloyl-[acp] methyl ester => 3-Hydroxypimeloyl-[acp] methyl ester. 3-Ketopimeloyl-[acp] methyl ester + NADPH + H+ <=> 3-Hydroxypimeloyl-[acp] methyl ester + NADP+ (R10120, EC 1.1.1.100). Catalysed by 3-oxoacyl-[acyl-carrier protein] reductase: GM3709_1034.
(8) 3-Hydroxypimeloyl-[acp] methyl ester => Enoylpimeloyl-[acp] methyl ester. 3-Hydroxypimeloyl-[acp] methyl ester <=> Enoylpimeloyl-[acp] methyl ester + H2O (R10121, EC 4.2.1.59). Catalysed by 3-hydroxyacyl-[acyl-carrier-protein] dehydratase: GM3709_2403.
(9) Enoylpimeloyl-[acp] methyl ester => Pimeloyl-[acyl-carrier protein] methyl ester. Enoylpimeloyl-[acp] methyl ester + NADPH + H+ <=> Pimeloyl-[acyl-carrier protein] methyl ester + NADP+ (R10122, EC 1.3.1.10). Catalysed by enoyl-[acyl-carrier protein] reductase I: GM3709_2104.
(10) Pimeloyl-[acyl-carrier protein] methyl ester => Pimeloyl-[acyl-carrier protein]. Reaction R09725. No gene is listed for this step.

Further reactions:
7,8-Diaminononanoate => Dethiobiotin. ATP + 7,8-Diaminononanoate + CO2 <=> ADP + Orthophosphate + Dethiobiotin (R03182, EC 6.3.3.3). Catalysed by dethiobiotin synthetase: GM3709_1995.
Biotin => Biotinyl-5'-AMP. ATP + Biotin <=> Diphosphate + Biotinyl-5'-AMP (R01074, EC 6.3.4.15). Catalysed by BirA family transcriptional regulator, biotin operon repressor / biotin---[acetyl-CoA-carboxylase] ligase: GM3709_2598.
Biotinyl-5'-AMP => Holo-[carboxylase]. Biotinyl-5'-AMP + Apo-[carboxylase] <=> AMP + Holo-[carboxylase] (R05145, EC 6.3.4.15). Catalysed by BirA family transcriptional regulator, biotin operon repressor / biotin---[acetyl-CoA-carboxylase] ligase: GM3709_2598.

The pathway described above: Biotin metabolism - Geminocystis sp. NIES-3709
KEGG pathway gen00780
Class: Metabolism > Metabolism of cofactors and vitamins

Modules complete in this genome:
Biotin biosynthesis, BioU pathway, pimeloyl-ACP/CoA => biotin (M00950)
